NT5042 (franciscozorrilla/melanie_screen_GEMs): Murein Biosynthesis
Organism: an organism or community that the file does not name
3 reactions and 3 genes.
The model file names no subsystems; reactions are grouped by the subsystem or pathway that their identifiers have in BiGG, VMH, KEGG or MetaCyc, so a group may be only a fragment of its pathway.

reaction | equation | compartment | EC | gene rule | PMID
MPTG: Murein polymerizing transglycosylase | 2 Undecaprenyl-diphospho-N-acetylmuramoyl-(N-acetylglucosamine)-L-ala-D-glu-meso-2,6-diaminopimeloyl-D-ala-D-ala [cytosol] -> 2 H+ [cytosol] + 2 Undecaprenyl diphosphate [cytosol] + Two linked disacharide pentapeptide murein units (uncrosslinked, middle of chain) [periplasm] | several | - | NC_014334_2_1137 or NC_014334_2_1569 | -
MDDCP3pp: Murein D,D-carboxypeptidase (murein5p5p) (periplasm) | H2O + Two linked disacharide pentapeptide murein units (uncrosslinked, middle of chain) -> D-Alanine + Two linked disacharide pentapeptide and tetrapeptide murein units (uncrosslinked, middle of chain) | periplasm | 3.4.16.4 | NC_014334_2_234 | -
MDDCP4pp: Murein D,D-carboxypeptidase (murein5p4p) (periplasm) | H2O + Two linked disacharide pentapeptide and tetrapeptide murein units (uncrosslinked, middle of chain) -> D-Alanine + Two linked disacharide tetrapeptide murein units (uncrosslinked, middle of chain) | periplasm | 3.4.16.4 | NC_014334_2_234 | -